Pyrimidine metabolism in an organism or community that the file does not name
Subsystem of 1496.5996.PATRIC.KEGGprot.bhi (csbl/cdifficile_diet_interactions), a genome-scale metabolic model of an organism or community that the file does not name. It holds 59 reactions and 56 genes.
The model file names no subsystems; reactions are grouped by the subsystem or pathway that their identifiers have in BiGG, VMH, KEGG or MetaCyc, so a group may be only a fragment of its pathway.
The model names genes by KEGG entries, such as cdc:CD196_1398. These are probably homologs, not this organism's own genes.

1. Dihydroorotase (rxn35449_c), EC 3.5.2.3
   H+ + N-Carbamoyl-L-aspartate ⇌ H2O + S-Dihydroorotate  (cytosol)
   Genes: cdc:CD196_1398 or cdf:CD630_36430 or ful:C4N20_09200

2. (S)-Dihydroorotate:Nad+ Oxidoreductase (rxn01361_c), EC 1.3.1.14, 1.3.3.2
   NAD + S-Dihydroorotate ⇌ Orotate + NADH + H+  (cytosol)
   Genes: abi:Aboo_0832 or roc:HF520_15120 or cdf:CD630_01860 or tsu:Tresu_2513

3. OPRT (rxn38243_c), EC 2.4.2.10
   Orotidylic acid + PPi + H+ ⇌ PRPP + Orotate  (cytosol)
   Genes: cdf:CD630_01870

4. UMP diphosphorylase (rxn29942_c), EC 2.4.2.9
   Uracil + PRPP → PPi + H+ + UMP  (cytosol)
   Genes: cdf:CD630_25950 or cdf:CD630_34790

5. Rxnqt-4150 (rxn31059_c), EC 3.1.3.5
   UMP + H2O → Uridine + Phosphate  (cytosol)
   Genes: caqu:CAQU_08040 or csh:Closa_3590 or tco:Theco_1499 or cck:Ccar_23420 or cdf:CD630_25370

6. ITP:uridine 5'-phosphotransferase (rxn00715_c), EC 2.7.1.48
   ITP + Uridine ⇌ H+ + IDP + UMP  (cytosol)
   Genes: cdf:CD630_05570 or ial:IALB_0134

7. ITP:cytidine 5'-phosphotransferase (rxn00707_c), EC 2.7.1.48
   ITP + Cytidine ⇌ CMP + H+ + IDP  (cytosol)
   Genes: cdf:CD630_05570 or ial:IALB_0134

8. dUTP:uridine 5'-phosphotransferase (rxn01679_c), EC 2.7.1.48
   Uridine + dUTP ⇌ dUDP + H+ + UMP  (cytosol)
   Genes: cdf:CD630_05570 or ial:IALB_0134

9. dGTP:uridine 5'-phosphotransferase (rxn01370_c), EC 2.7.1.48
   dGTP + Uridine ⇌ H+ + UMP + dGDP  (cytosol)
   Genes: cdf:CD630_05570 or ial:IALB_0134

10. GTP:uridine 5'-phosphotransferase (rxn38833_c), EC 2.7.1.48
   GTP + Uridine ⇌ GDP + H+ + UMP  (cytosol)
   Genes: cdf:CD630_05570 or ial:IALB_0134

11. UTP:uridine 5'-phosphotransferase (rxn00712_c), EC 2.7.1.48
   UTP + Uridine ⇌ UDP + H+ + UMP  (cytosol)
   Genes: cdf:CD630_05570 or ial:IALB_0134

12. dCTP:uridine 5'-phosphotransferase (rxn01674_c), EC 2.7.1.48
   Uridine + dCTP ⇌ H+ + UMP + dCDP  (cytosol)
   Genes: cdf:CD630_05570 or ial:IALB_0134

13. dTTP:uridine 5'-phosphotransferase (rxn01516_c), EC 2.7.1.48
   Uridine + TTP ⇌ H+ + UMP + dTDP  (cytosol)
   Genes: cdf:CD630_05570 or ial:IALB_0134

14. ATP:uridine 5'-phosphotransferase (rxn38831_c), EC 2.7.1.48
   ATP + Uridine ⇌ ADP + H+ + UMP  (cytosol)
   Genes: cdf:CD630_05570 or ial:IALB_0134

15. dATP:uridine 5'-phosphotransferase (rxn01129_c), EC 2.7.1.48
   dATP + Uridine ⇌ H+ + UMP + dADP  (cytosol)
   Genes: cdf:CD630_05570 or ial:IALB_0134

16. Ump Kinase (rxn32095_c), EC 2.7.4.14, 2.7.4.22, 2.7.4.4
   ATP + H+ + UMP ⇌ ADP + UDP  (cytosol)
   Genes: cdf:CD630_18160 or cdf:CD630_21380

17. dATP:cytidine 5'-phosphotransferase (rxn01128_c), EC 2.7.1.48
   dATP + Cytidine ⇌ dADP + CMP + H+  (cytosol)
   Genes: cdf:CD630_05570 or ial:IALB_0134

18. dTTP:cytidine 5'-phosphotransferase (rxn01515_c), EC 2.7.1.48
   TTP + Cytidine ⇌ dTDP + CMP + H+  (cytosol)
   Genes: cdf:CD630_05570 or ial:IALB_0134

19. Thymidylate Kinase (rxn33672_c), EC 2.7.4.12, 2.7.4.13, 2.7.4.9
   ATP + H+ + dTMP ⇌ ADP + dTDP  (cytosol)
   Genes: cdf:CD630_35500

20. dCTP:cytidine 5'-phosphotransferase (rxn01705_c), EC 2.7.1.48
   dCTP + Cytidine ⇌ dCDP + CMP + H+  (cytosol)
   Genes: cdf:CD630_05570 or ial:IALB_0134

21. Cytidylate Kinase (rxn28376_c), EC 2.7.4.14, 2.7.4.25
   ATP + H+ + dCMP ⇌ ADP + dCDP  (cytosol)
   Genes: cdf:CD630_18160

22. dGTP:cytidine 5'-phosphotransferase (rxn01510_c), EC 2.7.1.48
   dGTP + Cytidine ⇌ CMP + H+ + dGDP  (cytosol)
   Genes: cdf:CD630_05570 or ial:IALB_0134

23. dUTP:cytidine 5'-phosphotransferase (rxn01706_c), EC 2.7.1.48
   dUTP + Cytidine ⇌ CMP + H+ + dUDP  (cytosol)
   Genes: cdf:CD630_05570 or ial:IALB_0134

24. Uridine:Phosphate Alpha-D-Ribosyltransferase (rxn01366_c), EC 2.4.2.2, 2.4.2.3
   Phosphate + Uridine ⇌ Ribose 1-phosphate + Uracil  (cytosol)
   Genes: pdc:CDIF630_01374 or cdf:CD630_16600

25. deoxyuridine:orthophosphate 2-deoxy-D-ribosyltransferase (rxn01799_c), EC 2.4.2.1, 2.4.2.23, 2.4.2.3
   Phosphate + Deoxyuridine ⇌ Uracil + deoxyribose-1-phosphate  (cytosol)
   Genes: pdc:CDIF630_01374 or ols:Olsu_1422 or cdc:CD196_1084

26. Thymidine:Phosphate Deoxy-Alpha-D-Ribosyltransferase (rxn01146_c), EC 2.4.2.2, 2.4.2.4
   Phosphate + Thymidine ⇌ deoxyribose-1-phosphate + Thymine  (cytosol)
   Genes: pdc:CDIF630_01374 or cdf:CD630_16600

27. 5-Methylcytosine aminohydrolase (rxn01025_c), EC 3.5.4.1
   5-Methylcytosine + H2O + H+ ⇌ Thymine + NH3  (cytosol)
   Genes: loki:Lokiarch_40350

28. Cytidine:orthophosphate alpha-D-ribosyltransferase (rxn01648_c), EC 2.4.2.2
   Cytosine + Ribose 1-phosphate → Phosphate + Cytidine  (cytosol)
   Genes: pdc:CDIF630_01374 or cdf:CD630_16600

29. UTP:cytidine 5'-phosphotransferase (rxn00368_c), EC 2.7.1.48
   UTP + Cytidine ⇌ UDP + CMP + H+  (cytosol)
   Genes: cdf:CD630_05570 or ial:IALB_0134

30. ATP:cytidine 5'-phosphotransferase (rxn00365_c), EC 2.7.1.-, 2.7.1.213, 2.7.1.48
   ATP + Cytidine ⇌ ADP + CMP + H+  (cytosol)
   Genes: cdf:CD630_05570 or ial:IALB_0134

31. GTP:cytidine 5'-phosphotransferase (rxn00369_c), EC 2.7.1.-, 2.7.1.48
   GTP + Cytidine ⇌ GDP + CMP + H+  (cytosol)
   Genes: cdf:CD630_05570 or ial:IALB_0134

32. Cytidine Deaminase (rxn33463_c), EC 3.5.4.5
   H2O + H+ + Cytidine ⇌ NH3 + Uridine  (cytosol)
   Genes: cdf:CD630_24380

33. Dihydroorotate Dehydrogenase (Ambiguous) (rxn38082_c), EC 1.3.3.1, 1.3.98.1
   O2 + S-Dihydroorotate → H2O2 + Orotate  (cytosol)
   Genes: cdc:CD196_1941

34. Dcmp Aminohydrolase (rxn31917_c), EC 3.5.4.12
   dCMP + H2O + H+ ⇌ NH3 + dUMP  (cytosol)
   Genes: cdf:CD630_18990 or cdf:CD630_34770

35. 5'-Nucleotidase (Dump) (rxn29956_c), EC 3.1.3.5
   H2O + dUMP → Deoxyuridine + Phosphate  (cytosol)
   Genes: caqu:CAQU_08040 or csh:Closa_3590 or tco:Theco_1499 or cck:Ccar_23420 or cdf:CD630_25370

36. Deoxycytidine aminohydrolase (rxn01800_c), EC 3.5.4.14, 3.5.4.5
   H2O + H+ + Deoxycytidine ⇌ NH3 + Deoxyuridine  (cytosol)
   Genes: cdf:CD630_24380

37. ATP:deoxyuridine 5'-phosphotransferase (rxn01518_c), EC 2.7.1.21
   ATP + Deoxyuridine ⇌ ADP + H+ + dUMP  (cytosol)

38. 5,10-Methylenetetrahydrofolate,Nadph:Dump C-Methyltransferase (rxn04464_c), EC 2.1.1.148
   5-10-Methylenetetrahydrofolate + dUMP + FADH2 ⇌ FAD + Tetrahydrofolate + dTMP  (cytosol)
   Genes: cdf:CD630_00540

39. 5'-nucleotidase (dTMP) (rxn29955_c), EC 3.1.3.35, 3.1.3.5
   dTMP + H2O → Thymidine + Phosphate  (cytosol)
   Genes: caqu:CAQU_08040 or csh:Closa_3590 or tco:Theco_1499 or cck:Ccar_23420 or cdf:CD630_25370

40. CARBPSYN-RXN (rxn38060_c), EC 6.3.5.5
   L-Glutamine + H2CO3 + H2O + 2 ATP → Carbamoylphosphate + 2 ADP + Phosphate + L-Glutamate + 2 H+  (cytosol)
   Genes: cdf:CD630_35880 or cdc:CD196_3382 or cdf:CD630_35890 or ctc:CTC_01706 or haxi:HAALTHF_04080n or cdf:CD630_35910

41. Dutp Pyrophosphatase (rxn32257_c), EC 3.6.1.19, 3.6.1.23
   dUTP + H2O → PPi + 2 H+ + dUMP  (cytosol)
   Genes: cdf:CD630_24030 or ntr:B0W44_04475 or fat:DVK85_12320 or lyz:DCE79_09925 or cst:CLOST_0588

42. Cytosine aminohydrolase (rxn00717_c), EC 3.5.4.1
   Cytosine + H2O + H+ → Uracil + NH3  (cytosol)
   Genes: loki:Lokiarch_40350

43. 5'-Nucleotidase (Dcmp) (rxn29952_c), EC 3.1.3.-, 3.1.3.5
   H2O + dCMP → Deoxycytidine + Phosphate  (cytosol)
   Genes: caqu:CAQU_08040 or csh:Closa_3590 or tco:Theco_1499 or cck:Ccar_23420 or cdf:CD630_25370

44. Cytidine-5'-Monophosphate Phosphohydrolase (rxn32982_c), EC 3.1.3.5, 3.1.3.91
   CMP + H2O → Cytidine + Phosphate  (cytosol)
   Genes: caqu:CAQU_08040 or csh:Closa_3590 or tco:Theco_1499 or cck:Ccar_23420 or cdf:CD630_25370

45. Thioredoxin Reductase (Nadph) (rxn32758_c), EC 1.6.4.5, 1.8.1.9
   NADPH + H+ + trdox ⇌ NADP + trdrd  (cytosol)
   Genes: mkr:MKOR_10210 or chy:CHY_0560 or cdf:CD630_23560 or cdf:CD630_21170 or pdc:CDIF630_01876 or mcht:MCHIJ_41150

46. 3-Hydroxypropionate:Nadp+ Oxidoreductase (rxn16149_c), EC 1.1.1.-, 1.1.1.298
   Hydracrylic acid + NADP ⇌ 3-Oxopropanoate + NADPH + H+  (cytosol)
   Genes: ccun:CCUN_0826

47. ODCase (rxn38244_c), EC 4.1.1.23
   H+ + Orotidylic acid → CO2 + UMP  (cytosol)
   Genes: cdf:CD630_35920

48. Dihydropyrimidinase (rxn31924_c), EC 3.5.2.2
   Hydrouracil + H2O ⇌ 3-Ureidopropanoate + H+  (cytosol)
   Genes: cdf:CD630_31780 or cdf:CD630_20830

49. Beta-ureidopropionase (rxn33392_c), EC 3.5.1.6
   H2O + 2 H+ + 3-Ureidopropanoate → CO2 + NH3 + beta-Alanine  (cytosol)
   Genes: rge:RGE_10000

50. 5,6-Dihydrothymine amidohydrolase (rxn02190_c), EC 3.5.2.2
   Dihydrothymine + H2O ⇌ 3-Ureidoisobutyrate + H+  (cytosol)
   Genes: cdf:CD630_31780 or cdf:CD630_20830

51. 3-Ureidoisobutyrate amidohydrolase (rxn15490_c), EC 3.5.1.6
   H2O + 2 H+ + 3-Ureidoisobutyrate → L-3-Amino-isobutyrate + CO2 + NH3  (cytosol)
   Genes: rge:RGE_10000

52. 2',3'-Cyclic UMP 3'-nucleotidohydrolase (rxn19341_c), EC 3.1.4.16
   2',3'-Cyclic UMP + H2O ⇌ 3'-UMP + H+  (cytosol)
   Genes: cck:Ccar_23420 or psor:RSJ16_04585 or psor:RSJ16_04590

53. 3'-nucleotidase (3'-UMP) (rxn17767_c), EC 3.1.3.6
   H2O + 3'-UMP → Phosphate + Uridine  (cytosol)
   Genes: cck:Ccar_23420 or psor:RSJ16_04585 or psor:RSJ16_04590

54. 2',3'-Cyclic CMP 3'-nucleotidohydrolase (rxn19340_c), EC 3.1.4.16
   2',3'-Cyclic CMP + H2O ⇌ 3'-CMP + H+  (cytosol)
   Genes: cck:Ccar_23420 or psor:RSJ16_04585 or psor:RSJ16_04590

55. 3'-nucleotidase (3'-cMP) (rxn17766_c), EC 3.1.3.6
   H2O + 3'-CMP → Phosphate + Cytidine  (cytosol)
   Genes: cck:Ccar_23420 or psor:RSJ16_04585 or psor:RSJ16_04590

56. Cytidylate Kinase (rxn27766_c), EC 2.7.4.14, 2.7.4.25
   ATP + CMP + H+ ⇌ ADP + CDP  (cytosol)
   Genes: cdf:CD630_18160

57. P1,P4-Bis(5'-Uridyl)-Tetraphosphate Uridylohydrolase (rxn00714_c), EC 3.6.1.17
   UppppU + H2O → UTP + H+ + UMP  (cytosol)
   Genes: tth:TT_C1859

58. CTP synthase (rxn33242_c), EC 6.3.4.2
   H2O + ATP + L-Glutamine + UTP → ADP + Phosphate + L-Glutamate + CTP + 2 H+  (cytosol)
   Genes: hhm:BN341_18130

59. Utp:Ammonia Ligase (Adp-Forming) (rxn32058_c), EC 6.3.4.2
   ATP + NH3 + UTP → ADP + Phosphate + CTP + 2 H+  (cytosol)
   Genes: hhm:BN341_18130